PHENYLALANINE METABOLISM in an organism or community that the file does not name
Subsystem of reduced_model_S24 (LewisLabUCSD/iCHO3K), a genome-scale metabolic model of an organism or community that the file does not name. It holds 14 reactions and 39 genes.

- h2o + o2 + metanephrine → hydrogen peroxide + 3-methoxy-4-hydroxyphenylglycolaldehyde + methylamine in the cytosol. L-Metanephrine:Oxygen Oxidoreductase (Deaminating) (Flavin-Containing), encoded by Maob or LOC100760815.
- s-adenosyl-l-methionine + 3,4-dihydroxymandelate ⇌ H+ + s-adenosyl-l-homocysteine + 3-methoxy-4-hydroxymandelate in the cytosol. Catechol O-Methyltransferase, encoded by Comt or LOC100751123.
- H+ [cytosol] + 2 h2o [cytosol] + H+ [endoplasmic reticulum] + 5,6-Dihydroxyindole [cytosol] ⇌ hydrogen peroxide [cytosol] + 2 h2o [endoplasmic reticulum] + dopamine o-quinone [cytosol]. Peroxidase, encoded by LOC100757792 or Tpo or Prdx6 or Lpo or Epx.
- NADP+ + iodide + triiodothyronine ⇌ NADPH + l-thyroxine in the cytosol. L-Thyroxine Iodohydrolase (Reducing), encoded by Dio3 or Dio2 or Dio1.
- 2-oxoglutarate + l-phenylalanine ⇌ l-glutamate(1-) + phenylpyruvate in the cytosol. phenylalanine transaminase (EC 2.6.1.1, 2.6.1.5, 2.6.1.57), encoded by Got1 or Got1l1.
- o2 + phenylpyruvate → co2 + 2-hydroxyphenylacetate in the cytosol. Phenylpyruvate:oxygen oxidoreductase (hydroxylating,decarboxylating) (EC 1.13.11.27), encoded by Hpd or Hpdl.
- 2-oxoglutarate + l-phenylalanine ⇌ l-glutamate(1-) + phenylpyruvate in the mitochondrion. phenylalanine transaminase (m) (EC 2.6.1.1, 2.6.1.5, 2.6.1.57), encoded by Tat or Got2.
- o2 + l-phenylalanine + tetrahydrobiopterin → l-tyrosine + tetrahydrobiopterin-4a-carbinolamine in the cytosol. L-Phenylalanine,tetrahydrobiopterin:oxygen oxidoreductase (4-hydroxylating), encoded by Pah.
- o2 + l-tyrosine → h2o + l-dopaquinone in the cytosol. L-Tyrosine, L-Dopa:Oxygen Oxidoreductase, encoded by LOC100752294.
- H+ + l-phenylalanine → co2 + phenethylamine in the cytosol. L-Phenylalanine carboxy-lyase (EC 4.1.1.28, 4.1.1.53), encoded by Ddc.
- h2o + o2 + phenethylamine → ammonium + hydrogen peroxide + phenylacetaldehyde in the cytosol. Phenethylamine oxidase (EC 1.4.3.21, 1.4.3.22, 1.4.3.4), encoded by Aoc2 or LOC100760815 or LOC100763954 or Maob or Aoc2 or LOC100771382 or Aoc3.
- h2o + NAD+ + phenylacetaldehyde ⇌ 2 H+ + NADH + phenylacetic acid in the cytosol. Phenylacetaldehyde:NAD+ oxidoreductase Phenylalanine metabolism / Styrene degradation EC:1.2.1.5 EC:1.2.1.39, encoded by Aldh1a3 or LOC100755596 or LOC100761706 or LOC100768654 or LOC100757658 or LOC100757371 or LOC100768367 or Aldh7a1 or Aldh9a1 or Aldh3b2 or Aldh1a2 or LOC100756470 or Aldh8a1.
- atp c10h12n5o13p3 + CoA + phenylacetic acid → amp c10h12n5o7p + diphosphate + phenylacetyl-coa in the cytosol. phenylacetate-CoA ligase (EC 6.2.1.30), no gene assigned.
- glycine + phenylacetyl-coa → H+ + CoA + phenylacetylglycine in the cytosol. Glycine N-Acyltransferase, encoded by LOC100774725.

Genes: Aldh1a3, LOC100755596, LOC100761706, LOC100768654, LOC100757658, LOC100757371, LOC100768367, Aldh7a1, Aldh9a1, Aldh3b2, Aldh1a2, LOC100756470, Aldh8a1, Maob, LOC100760815, Comt, LOC100751123, LOC100757792, Tpo, Prdx6, Lpo, Epx, Dio3, Dio2, Dio1, LOC100752294, LOC100774725, Aoc2, LOC100763954, LOC100771382, Aoc3, Got1, Got1l1, Tat, Got2, Pah, Ddc, Hpd, Hpdl